1258.0 (lanl/friendlyNets): Carbon fixation in photosynthetic organisms
Organism: Peptoniphilus asaccharolyticus
3 reactions and 3 genes.
The model file names no subsystems; reactions are grouped by the subsystem or pathway that their identifiers have in BiGG, VMH, KEGG or MetaCyc, so a group may be only a fragment of its pathway.

1. Sedoheptulose 1,7-bisphosphate D-glyceraldehyde-3-phosphate-lyase, EC 4.1.2.-, 4.1.2.13
   Sedoheptulose 1,7-bisphosphate ⇌ D-Erythrose4-phosphate + Glycerone-phosphate  (cytosol)
   Genes: MBL7576305.1

2. D-Fructose 6-phosphate:D-glyceraldehyde-3-phosphate glycolaldehyde transferase, EC 2.2.1.1
   D-fructose-6-phosphate + Glyceraldehyde3-phosphate ⇌ D-Xylulose5-phosphate + D-Erythrose4-phosphate  (cytosol)
   Genes: MBL7574601.1 or MBL7575586.1

3. D-fructose-6-phosphate D-erythrose-4-phosphate-lyase (adding phosphate, acetyl-phosphate-forming), EC 4.1.2.22
   6-O-phosphonato-beta-D-fructofuranose + Phosphate → H2O + Acetylphosphate + D-Erythrose4-phosphate  (cytosol)